Carnitine shuttle (cytosolic) in Homo sapiens
Subsystem of model_modified (SysBioChalmers/EnzymeConstrained_humanModels), a genome-scale metabolic model of Homo sapiens. It holds 56 reactions and 2 genes.

1. HMR_2591, EC 2.3.1.21
   CoA + O-acetylcarnitine <-> acetyl-CoA + L-carnitine  (cytosol)
   Genes: CPT1A or CPT1B
   Evidence: PMID 14598172, 2351134, 6361812, 8132483

2. HMR_0159, EC 2.3.1.21
   butyryl-CoA + L-carnitine <-> CoA + O-butanoylcarnitine  (cytosol)
   Genes: CPT1A or CPT1B
   Evidence: PMID 12133002, 4475632, 5810070

3. HMR_2594, EC 2.3.1.21
   CoA + O-propanoylcarnitine <-> L-carnitine + propanoyl-CoA  (cytosol)
   Genes: CPT1A or CPT1B
   Evidence: PMID 12133002, 4475632, 5810070

4. HMR_2599, EC 2.3.1.21
   CoA + malonyl-carnitin <-> L-carnitine + malonyl-CoA  (cytosol)
   Genes: CPT1A or CPT1B
   Evidence: PMID 1735445, 1988962, 2355017, 6361812, 7892212

5. Carnitine O-Palmitoyltransferase, EC 2.3.1.21
   CoA + dodecanoylcarnitine <-> lauroyl-CoA + L-carnitine  (cytosol)
   Genes: CPT1A or CPT1B

6. HMR_2605, EC 2.3.1.21
   CoA + tridecanoylcarnitine <-> L-carnitine + tridecanoyl-CoA  (cytosol)
   Genes: CPT1A or CPT1B

7. Carnitine O-Palmitoyltransferase, EC 2.3.1.21
   CoA + tetradecanoylcarnitine <-> L-carnitine + myristoyl-CoA  (cytosol)
   Genes: CPT1A or CPT1B

8. Carnitine O-Palmitoyltransferase, EC 2.3.1.21
   (9E)-tetradecenoyl-CoA + L-carnitine <-> CoA + tetradecenoylcarnitine(5)  (cytosol)
   Genes: CPT1A or CPT1B

9. HMR_2614, EC 2.3.1.21
   (7Z)-tetradecenoyl-CoA + L-carnitine <-> CoA + tetradecenoylcarnitine(7)  (cytosol)
   Genes: CPT1A or CPT1B

10. Carnitine O-Palmitoyltransferase, EC 2.3.1.21
   5-tetradecenoyl-CoA + L-carnitine <-> CoA + tetradecenoylcarnitine(9)  (cytosol)
   Genes: CPT1A or CPT1B

11. HMR_2623, EC 2.3.1.21
   CoA + pentadecanoylcarnitine <-> L-carnitine + pentadecanoyl-CoA  (cytosol)
   Genes: CPT1A or CPT1B

12. HMR_2626, EC 2.3.1.21
   CoA + L-palmitoylcarnitine <-> L-carnitine + palmitoyl-CoA  (cytosol)
   Genes: CPT1A or CPT1B
   Evidence: PMID 1735445, 1988962, 2355017, 6361812, 7892212, 14517221, 9691089, 11790793, 14711372, 11356169, 9344464

13. Carnitine O-Palmitoyltransferase, EC 2.3.1.21
   7-hexadecenoyl-CoA + L-carnitine <-> CoA + hexadecenoylcarnitine(9)  (cytosol)
   Genes: CPT1A or CPT1B

14. HMR_2636, EC 2.3.1.21
   CoA + palmitoleoyl-carnitine <-> L-carnitine + palmitoleoyl-CoA  (cytosol)
   Genes: CPT1A or CPT1B
   Evidence: PMID 1735445, 1988962, 2355017, 6361812, 7892212

15. HMR_2642, EC 2.3.1.21
   CoA + heptadecanoylcarnitine <-> heptadecanoyl-CoA + L-carnitine  (cytosol)
   Genes: CPT1A or CPT1B

16. Carnitine O-Palmitoyltransferase, EC 2.3.1.21
   (10Z)-heptadecenoyl-CoA + L-carnitine <-> CoA + heptadecenoylcarnitine(7)  (cytosol)
   Genes: CPT1A or CPT1B

17. Carnitine O-Palmitoyltransferase, EC 2.3.1.21
   9-heptadecenoyl-CoA + L-carnitine <-> CoA + heptadecenoylcarnitine(8)  (cytosol)
   Genes: CPT1A or CPT1B

18. HMR_2654, EC 2.3.1.21
   CoA + stearoylcarnitine <-> L-carnitine + stearoyl-CoA  (cytosol)
   Genes: CPT1A or CPT1B

19. Carnitine O-Palmitoyltransferase, EC 2.3.1.21
   (13Z)-octadecenoyl-CoA + L-carnitine <-> CoA + octadecenoylcarnitine(5)  (cytosol)
   Genes: CPT1A or CPT1B

20. HMR_2660, EC 2.3.1.21
   CoA + octadecenoylcarnitine(7) <-> cis-vaccenoyl-CoA + L-carnitine  (cytosol)
   Genes: CPT1A or CPT1B

21. HMR_2663, EC 2.3.1.21
   CoA + L-oleoylcarnitine <-> L-carnitine + oleoyl-CoA  (cytosol)
   Genes: CPT1A or CPT1B
   Evidence: PMID 1735445, 1988962, 2355017, 6361812, 7892212

22. Carnitine O-Palmitoyltransferase, EC 2.3.1.21
   (9E)-octadecenoyl-CoA + L-carnitine <-> (9E)-octadecenoylcarnitine + CoA  (cytosol)
   Genes: CPT1A or CPT1B

23. Carnitine O-Palmitoyltransferase, EC 2.3.1.21
   (7Z)-octadecenoyl-CoA + L-carnitine <-> CoA + octadecenoylcarnitine(11)  (cytosol)
   Genes: CPT1A or CPT1B

24. HMR_2672, EC 2.3.1.21
   (6Z,9Z)-octadecadienoyl-CoA + L-carnitine <-> (6Z,9Z)-octadecadienoylcarnitine + CoA  (cytosol)
   Genes: CPT1A or CPT1B

25. Carnitine O-Palmitoyltransferase, EC 2.3.1.21
   CoA + nonadecanoylcarnitine <-> L-carnitine + nonadecanoyl-CoA  (cytosol)
   Genes: CPT1A or CPT1B

26. HMR_2678, EC 2.3.1.21
   CoA + eicosanoylcarnitine <-> eicosanoyl-CoA + L-carnitine  (cytosol)
   Genes: CPT1A or CPT1B

27. Carnitine O-Palmitoyltransferase, EC 2.3.1.21
   (13Z)-eicosenoyl-CoA + L-carnitine <-> CoA + eicosenoylcarnitine(7)  (cytosol)
   Genes: CPT1A or CPT1B

28. Carnitine O-Palmitoyltransferase, EC 2.3.1.21
   (11Z)-eicosenoyl-CoA + L-carnitine <-> CoA + eicosenoylcarnitine(9)  (cytosol)
   Genes: CPT1A or CPT1B

29. Carnitine O-Palmitoyltransferase, EC 2.3.1.21
   9-eicosenoyl-CoA + L-carnitine <-> CoA + eicosenoylcarnitine(11)  (cytosol)
   Genes: CPT1A or CPT1B

30. Carnitine O-Palmitoyltransferase, EC 2.3.1.21
   (8Z,11Z)-eicosadienoyl-CoA + L-carnitine <-> (8Z,11Z)-eicosadienoylcarnitine + CoA  (cytosol)
   Genes: CPT1A or CPT1B

31. Carnitine O-Palmitoyltransferase, EC 2.3.1.21
   (5Z,8Z,11Z)-eicosatrienoyl-CoA + L-carnitine <-> (5Z,8Z,11Z)-eicosatrienoylcarnitine + CoA  (cytosol)
   Genes: CPT1A or CPT1B

32. Carnitine O-Palmitoyltransferase, EC 2.3.1.21
   CoA + heneicosanoylcarnitine <-> heneicosanoyl-CoA + L-carnitine  (cytosol)
   Genes: CPT1A or CPT1B

33. Carnitine O-Palmitoyltransferase, EC 2.3.1.21
   CoA + docosanoylcarnitine <-> docosanoyl-CoA + L-carnitine  (cytosol)
   Genes: CPT1A or CPT1B

34. Carnitine O-Palmitoyltransferase, EC 2.3.1.21
   (13Z)-docosenoyl-CoA + L-carnitine <-> CoA + docosenoylcarnitine  (cytosol)
   Genes: CPT1A or CPT1B

35. Carnitine O-Palmitoyltransferase, EC 2.3.1.21
   (11Z)-docosenoyl-CoA + L-carnitine <-> CoA + docosenoylcarnitine(11)  (cytosol)
   Genes: CPT1A or CPT1B

36. Carnitine O-Palmitoyltransferase, EC 2.3.1.21
   CoA + octadecatrienoylcarnitine <-> L-carnitine + linolenoyl-CoA  (cytosol)
   Genes: CPT1A or CPT1B

37. HMR_2714, EC 2.3.1.21
   (6Z,9Z,12Z,15Z)-octadecatetraenoyl-CoA + L-carnitine <-> (6Z,9Z,12Z,15Z)-octadecatetraenoylcarnitine + CoA  (cytosol)
   Genes: CPT1A or CPT1B

38. HMR_2717, EC 2.3.1.21
   (8Z,11Z,14Z,17Z)-eicosatetraenoyl-CoA + L-carnitine <-> (8Z,11Z,14Z,17Z)-eicosatetraenoylcarnitine + CoA  (cytosol)
   Genes: CPT1A or CPT1B

39. HMR_2720, EC 2.3.1.21
   (5Z,8Z,11Z,14Z,17Z)-eicosapentaenoyl-CoA + L-carnitine <-> (5Z,8Z,11Z,14Z,17Z)-eicosapentaenoylcarnitine + CoA  (cytosol)
   Genes: CPT1A or CPT1B

40. HMR_2726, EC 2.3.1.21
   (7Z,10Z,13Z,16Z,19Z)-docosapentaenoyl-CoA + L-carnitine <-> (7Z,10Z,13Z,16Z,19Z)-docosapentaenoylcarnitine + CoA  (cytosol)
   Genes: CPT1A or CPT1B

41. HMR_2730, EC 2.3.1.21
   (4Z,7Z,10Z,13Z,16Z,19Z)-docosahexaenoyl-CoA + L-carnitine <-> CoA + docosahexaenoylcarnitine  (cytosol)
   Genes: CPT1A or CPT1B

42. Carnitine O-Palmitoyltransferase, EC 2.3.1.21
   (11Z,14Z,17Z)-eicosatrienoyl-CoA + L-carnitine <-> (11Z,14Z,17Z)-eicosatrienoylcarnitine + CoA  (cytosol)
   Genes: CPT1A or CPT1B

43. Carnitine O-Palmitoyltransferase, EC 2.3.1.21
   13,16,19-docosatrienoyl-CoA + L-carnitine <-> 13,16,19-docosatrienoylcarnitine + CoA  (cytosol)
   Genes: CPT1A or CPT1B

44. Carnitine O-Palmitoyltransferase, EC 2.3.1.21
   10,13,16,19-docosatetraenoyl-CoA + L-carnitine <-> 10,13,16,19-docosatetraenoylcarnitine + CoA  (cytosol)
   Genes: CPT1A or CPT1B

45. HMR_2742, EC 2.3.1.21
   CoA + linoleic-carnitine <-> L-carnitine + linoleoyl-CoA  (cytosol)
   Genes: CPT1A or CPT1B
   Evidence: PMID 1735445, 1988962, 2355017, 6361812, 7892212

46. HMR_2746, EC 2.3.1.21
   CoA + gamma-linolenoylcarnitine <-> gamma-linolenoyl-CoA + L-carnitine  (cytosol)
   Genes: CPT1A or CPT1B

47. HMR_2752, EC 2.3.1.21
   CoA + eicosatrienoylcarnitine <-> dihomo-gamma-linolenoyl-CoA + L-carnitine  (cytosol)
   Genes: CPT1A or CPT1B

48. HMR_2755, EC 2.3.1.21
   arachidonyl-carnitine + CoA <-> arachidonyl-CoA + L-carnitine  (cytosol)
   Genes: CPT1A or CPT1B
   Evidence: PMID 1735445, 1988962, 2355017, 6361812, 7892212

49. HMR_2759, EC 2.3.1.21
   (7Z,10Z,13Z,16Z)-docosatetraenoyl-CoA + L-carnitine <-> CoA + ocosatetraenoylcarnitine  (cytosol)
   Genes: CPT1A or CPT1B

50. HMR_2762, EC 2.3.1.21
   (4Z,7Z,10Z,13Z,16Z)-docosapentaenoyl-CoA + L-carnitine <-> (4Z,7Z,10Z,13Z,16Z)-docosapentaenoylcarnitine + CoA  (cytosol)
   Genes: CPT1A or CPT1B

51. Carnitine O-Palmitoyltransferase, EC 2.3.1.21
   (11Z,14Z)-eicosadienoyl-CoA + L-carnitine <-> CoA + eicosadienoylcarnitine  (cytosol)
   Genes: CPT1A or CPT1B

52. Carnitine O-Palmitoyltransferase, EC 2.3.1.21
   (13Z,16Z)-docosadienoyl-CoA + L-carnitine <-> (13Z,16Z)-docosadienoylcarnitine + CoA + H+  (cytosol)
   Genes: CPT1A or CPT1B

53. Carnitine O-Palmitoyltransferase, EC 2.3.1.21
   10,13,16-docosatrienoyl-CoA + L-carnitine <-> 10,13,16-docosatrienoylcarnitine + CoA  (cytosol)
   Genes: CPT1A or CPT1B

54. HMR_2877, EC 2.3.1.21
   12,15,18,21-tetracosatetraenoyl-CoA + L-carnitine <-> 12,15,18,21-tetracosatetraenoylcarnitine + CoA  (cytosol)
   Genes: CPT1A or CPT1B

55. HMR_3032, EC 2.3.1.21
   CoA + L-octanoylcarnitine <-> L-carnitine + octanoyl-CoA  (cytosol)
   Genes: CPT1A or CPT1B
   Evidence: PMID 1735445, 1988962, 2355017, 6361812, 7892212

56. HMR_3521
   4(R),8-dimethyl-nonanoyl-CoA + L-carnitine <-> 4,8-dimethylnonanoylcarnitine + CoA  (cytosol)

Genes: CPT1A, CPT1B